Reactions with no subsystem in an organism or community that the file does not name (part 9 of 50)
Subsystem of ViNE_precursor (diCenzo-GC/ViNE_Reconstruction), a genome-scale metabolic model of an organism or community that the file does not name. It holds 8748 reactions and 7012 genes.

- 2 BacteroidIId_cpd00067 [compartment p] + 2 BacteroidIId_cpd00110 [cytosol] + 2 BacteroidIId_cpd00418 [extracellular space] ⇌ 2 BacteroidIId_cpd00109 [cytosol] + BacteroidIId_cpd00001 [extracellular space] + BacteroidIId_cpd00659 [extracellular space]. Nitrous oxide reductase, encoded by BacteroidIId_sma1276 and BacteroidIId_sma1273 and BacteroidIId_sma1272 and BacteroidIId_sma1269 and BacteroidIId_sma1279.
- BacteroidIId_cpd00001 [extracellular space] → NoduleIId_WATER [C]. EXCT rev MNXM2, no gene assigned.
- NoduleIId_WATER + NoduleIId_Charged-ASN-tRNAs → NoduleIId_PROTON + NoduleIId_ASN-tRNAs in the C. ASNCons tx, no gene assigned.
- 4 NoduleIId_PROTON [H] + NoduleIId_ATP [H] ⇌ 4 NoduleIId_PROTON [C] + NoduleIId_ATP [C]. THC ATP, no gene assigned.
- NoduleIId_WATER [C] + NoduleIId_ATP [C] + NoduleIId_ACP [C] → NoduleIId_PROTON [C] + NoduleIId_Pi [C] + NoduleIId_ADP [C] + NoduleIId_ACP [H]. TCH ACP, no gene assigned.
- NoduleIId_ACP [H] + NoduleIId_ATP [H] + NoduleIId_WATER [H] → NoduleIId_ACP [C] + NoduleIId_PROTON [H] + NoduleIId_Pi [H] + NoduleIId_ADP [H]. THC ACP, no gene assigned.
- NoduleIId_ATP + NoduleIId_CPD66-34 ⇌ NoduleIId_PROTON + NoduleIId_ADP + NoduleIId_CPD0-1422 in the H. diacylglycerol kinase, encoded by NoduleIId_MtrunA17Chr8g0360931 or NoduleIId_MtrunA17Chr2g0323521 or NoduleIId_MtrunA17Chr4g0061331 or NoduleIId_MtrunA17Chr2g0305591 or NoduleIId_MtrunA17Chr4g0022651 or NoduleIId_MtrunA17Chr4g0072941 or NoduleIId_MtrunA17Chr7g0248711.
- NoduleIId_ATP + NoduleIId_GDP ⇌ NoduleIId_ADP + NoduleIId_GTP in the H. GDPKIN-RXN, encoded by NoduleIId_MtrunA17Chr7g0269591 or NoduleIId_MtrunA17Chr8g0344421 or NoduleIId_MtrunA17Chr4g0057901 or NoduleIId_MtrunA17Chr8g0335791 or NoduleIId_MtrunA17Chr8g0388131.
- NoduleIId_ATP + NoduleIId_URIDINE ⇌ NoduleIId_PROTON + NoduleIId_ADP + NoduleIId_UMP in the H. uridine kinase, encoded by NoduleIId_MtrunA17Chr4g0043981 or NoduleIId_MtrunA17Chr8g0368541 or NoduleIId_MtrunA17Chr4g0037431 or NoduleIId_MtrunA17Chr5g0421481 or NoduleIId_MtrunA17Chr7g0225691.
- NoduleIId_PROTON [C] + NoduleIId_CHOLINE [H] ⇌ NoduleIId_PROTON [H] + NoduleIId_CHOLINE [C]. THC CHOLINE, no gene assigned.
- 0.25 NoduleIId_ATP [C] + NoduleIId_CHOLINE [C] → 0.25 NoduleIId_PROTON [C] + 0.25 NoduleIId_Pi [C] + 0.25 NoduleIId_ADP [C] + BacteroidIId_cpd00098 [extracellular space]. EXCT for MNXM90, no gene assigned.
- BacteroidIId_cpd00001 [cytosol] + BacteroidIId_cpd00002 [cytosol] + BacteroidIId_cpd00098 [extracellular space] → BacteroidIId_cpd00067 [cytosol] + BacteroidIId_cpd00009 [cytosol] + BacteroidIId_cpd00008 [cytosol] + BacteroidIId_cpd00098 [cytosol]. Choline ABC transport, encoded by (BacteroidIId_smc02737 and BacteroidIId_smc02738 and BacteroidIId_smc02739) or (BacteroidIId_smc01642 and BacteroidIId_smc01643 and BacteroidIId_smc01644 and BacteroidIId_smc01645) or (BacteroidIId_smb21144 and BacteroidIId_smb21145 and BacteroidIId_smb21146 and BacteroidIId_smb21147).
- BacteroidIId_cpd00067 + BacteroidIId_cpd00015 + BacteroidIId_cpd03128 ⇌ BacteroidIId_cpd00982 + BacteroidIId_cpd03129 in the cytosol. Decanoyl-CoA dehydrogenase, encoded by BacteroidIId_smc02229.
- BacteroidIId_cpd00067 + BacteroidIId_cpd00015 + BacteroidIId_cpd01335 ⇌ BacteroidIId_cpd00982 + BacteroidIId_cpd03130 in the cytosol. Octanoyl-CoA dehydrogenase, encoded by BacteroidIId_smc02229.
- BacteroidIId_cpd00067 + BacteroidIId_cpd00015 + BacteroidIId_cpd03124 ⇌ BacteroidIId_cpd00982 + BacteroidIId_cpd03125 in the cytosol. Hexanoyl-CoA dehydrogenase, encoded by BacteroidIId_smc02229.
- BacteroidIId_cpd00067 + BacteroidIId_cpd00015 + BacteroidIId_cpd00120 ⇌ BacteroidIId_cpd00982 + BacteroidIId_cpd00650 in the cytosol. Butanoyl-CoA dehydrogenase, encoded by BacteroidIId_smc02229.
- BacteroidIId_cpd00001 + BacteroidIId_cpd00650 ⇌ BacteroidIId_cpd00842 in the cytosol. trans-But-2-enoyl-CoA hydratase, encoded by BacteroidIId_smc02227.
- BacteroidIId_cpd00006 + BacteroidIId_cpd00842 ⇌ BacteroidIId_cpd00005 + BacteroidIId_cpd00067 + BacteroidIId_cpd00279 in the cytosol. S 3 Hydroxybutanoyl CoA NADP oxidoreductase, encoded by BacteroidIId_smc00727.
- BacteroidIId_cpd00005 + BacteroidIId_cpd00067 + BacteroidIId_cpdNFIM9 ⇌ BacteroidIId_cpd00006 + BacteroidIId_cpdNFIM10 in the cytosol. Oxo-acyl-NodF (16:1) reductase, encoded by BacteroidIId_sma0854 or BacteroidIId_smc00572.
- BacteroidIId_cpd00006 + BacteroidIId_cpd00223 ⇌ BacteroidIId_cpd00005 + BacteroidIId_cpd00067 + BacteroidIId_cpd00145 in the cytosol. D Glycerate NADP 2 oxidoreductase, encoded by BacteroidIId_smc00340 or BacteroidIId_sma2137 or BacteroidIId_smc02849 or BacteroidIId_smc01943 or BacteroidIId_smb20535.
- BacteroidIId_cpd00006 + BacteroidIId_cpd00222 ⇌ BacteroidIId_cpd00005 + BacteroidIId_cpd00067 + BacteroidIId_cpd00781 in the cytosol. D Gluconate NADP 5 oxidoreductase, encoded by BacteroidIId_smb20692.
- BacteroidIId_cpd00006 + BacteroidIId_cpd00223 ⇌ BacteroidIId_cpd00005 + BacteroidIId_cpd00067 + BacteroidIId_cpd00843 in the cytosol. Glycerate NADP oxidoreductase, encoded by BacteroidIId_smc00133 or BacteroidIId_smc00274 or BacteroidIId_smb20668 or BacteroidIId_smb20679.
- BacteroidIId_cpd00006 + BacteroidIId_cpd00465 ⇌ BacteroidIId_cpd00005 + BacteroidIId_cpd00067 + BacteroidIId_cpd00596 in the cytosol. S Ureidoglycolate NADP oxidoreductase, encoded by BacteroidIId_sma1459.
- BacteroidIId_cpd00006 + BacteroidIId_cpd00573 ⇌ BacteroidIId_cpd00005 + BacteroidIId_cpd00067 + BacteroidIId_cpd00781 in the cytosol. L Idonate NADP oxidoreductase, encoded by BacteroidIId_sma0512 or BacteroidIId_smb20445.
- BacteroidIId_cpd00005 + 2 BacteroidIId_cpd00007 + 2 BacteroidIId_cpd00418 ⇌ BacteroidIId_cpd00006 + BacteroidIId_cpd00067 + 2 BacteroidIId_cpd00209 in the cytosol. nitric oxide NADPH2 oxygen oxidoreductase, encoded by BacteroidIId_sma1191.
- BacteroidIId_cpd00006 + BacteroidIId_cpd00067 + BacteroidIId_cpd11620 ⇌ BacteroidIId_cpd00005 + BacteroidIId_cpd11621 in the cytosol. Ferredoxin NADP oxidoreductase, encoded by BacteroidIId_smc02122 or BacteroidIId_sma0811.
- 2 BacteroidIId_cpd00067 + BacteroidIId_cpd00001 + BacteroidIId_cpd03034 → BacteroidIId_cpd00011 + BacteroidIId_cpd00013 + BacteroidIId_cpd03063 in the cytosol. 3-Ureidoisobutyrate deaminase, encoded by BacteroidIId_smc01820.
- BacteroidIId_cpd00035 + BacteroidIId_cpd00287 ⇌ BacteroidIId_cpd00020 + BacteroidIId_cpd03063 in the cytosol. Alanine 3-oxopropanoate aminotransferase, encoded by BacteroidIId_smc04388 or BacteroidIId_smc01534.
- 2 BacteroidIId_cpd00109 + BacteroidIId_cpd00159 ⇌ 2 BacteroidIId_cpd00067 + BacteroidIId_cpd00020 + 2 BacteroidIId_cpd00110 in the cytosol. S Lactate ferricytochrome c 2 oxidoreductase, encoded by BacteroidIId_smc01740 or BacteroidIId_smc01712 or BacteroidIId_smb20850.
- 2 BacteroidIId_cpd00109 + BacteroidIId_cpd00221 ⇌ 2 BacteroidIId_cpd00067 + BacteroidIId_cpd00020 + 2 BacteroidIId_cpd00110 in the cytosol. (R)-Lactate:ferricytochrome-c 2-oxidoreductase, encoded by BacteroidIId_smc01455.
- BacteroidIId_cpd00020 + BacteroidIId_cpd00054 ⇌ BacteroidIId_cpd00035 + BacteroidIId_cpd00145 in the cytosol. L Serine pyruvate aminotransferase, encoded by BacteroidIId_sma1495.
- BacteroidIId_cpd00002 + BacteroidIId_cpd00035 + BacteroidIId_cpd11906 → BacteroidIId_cpd00012 + BacteroidIId_cpd00018 + BacteroidIId_cpd11770 in the cytosol. L-Alanyl-tRNA(Ala) synthetase, encoded by BacteroidIId_smc00475.
- BacteroidIId_cpd00002 + BacteroidIId_cpd00035 + BacteroidIId_cpd00773 → BacteroidIId_cpd00067 + BacteroidIId_cpd00009 + BacteroidIId_cpd00008 + BacteroidIId_cpd00890 in the cytosol. UDP-N-acetylmuramate--L-alanine ligase, encoded by BacteroidIId_smc01867.
- BacteroidIId_cpd00067 + BacteroidIId_cpd00001 + BacteroidIId_cpd00438 → BacteroidIId_cpd00013 + BacteroidIId_cpd03279 in the cytosol. Deoxyadenosine deaminase, encoded by BacteroidIId_smc04120.
- BacteroidIId_cpd00001 + BacteroidIId_cpd01092 ⇌ BacteroidIId_cpd00067 + BacteroidIId_cpd00388 in the cytosol. Allantoin deaminase, encoded by BacteroidIId_BacteroidIId_Unknown_31.
- 2 BacteroidIId_cpd00067 + BacteroidIId_cpd00001 + BacteroidIId_cpd00073 → BacteroidIId_cpd00011 + 2 BacteroidIId_cpd00013 in the cytosol. Urease, encoded by BacteroidIId_smc01939 and BacteroidIId_smc01941 and BacteroidIId_smc01837 and BacteroidIId_smc01942 and BacteroidIId_smc01831 and BacteroidIId_smc01830 and BacteroidIId_smc01832.
- BacteroidIId_cpd00067 + BacteroidIId_cpd00051 → BacteroidIId_cpd00011 + BacteroidIId_cpd00152 in the cytosol. L-arginine decarboxylase, encoded by BacteroidIId_sma0682 or BacteroidIId_smc02983.
- BacteroidIId_cpd00001 + BacteroidIId_cpd00152 → BacteroidIId_cpd00118 + BacteroidIId_cpd00073 in the cytosol. Agmatine amidinohydrolase, encoded by BacteroidIId_smc01967 or BacteroidIId_smc01802.
- BacteroidIId_cpd00073 [extracellular space] ⇌ BacteroidIId_cpd00073 [cytosol]. Urea transport via diffusion, encoded by BacteroidIId_BacteroidIId_Spontaneous_10.
- BacteroidIId_cpd00067 + BacteroidIId_cpd00039 → BacteroidIId_cpd00011 + BacteroidIId_cpd01155 in the cytosol. L-lysine decarboxylase, encoded by BacteroidIId_smc02983.
- BacteroidIId_cpd00067 + BacteroidIId_cpdUS8 + BacteroidIId_cpdNFIM8 → BacteroidIId_cpd00011 + BacteroidIId_cpd11493 + BacteroidIId_cpdNFIM9 in the cytosol. Oxo-acyl-NodF (16:1) synthase, encoded by BacteroidIId_sma0853.
- BacteroidIId_cpd00067 + BacteroidIId_cpd00001 + BacteroidIId_cpd00052 → BacteroidIId_cpd00013 + BacteroidIId_cpd00062 in the cytosol. CTP aminohydrolase, encoded by BacteroidIId_smc02218.
- BacteroidIId_cpd00067 + BacteroidIId_cpd00015 + BacteroidIId_cpd00080 ⇌ BacteroidIId_cpd00095 + BacteroidIId_cpd00982 in the cytosol. sn Glycerol 3 phosphate acceptor 2 oxidoreductase, encoded by BacteroidIId_smc02520.
- BacteroidIId_cpd00102 ⇌ BacteroidIId_cpd00095 in the cytosol. Triose phosphate isomerase, encoded by BacteroidIId_smc01614 or BacteroidIId_smc01023.
- BacteroidIId_cpd00290 ⇌ BacteroidIId_cpd00102 + BacteroidIId_cpd00095 in the cytosol. Fructose bisphosphate aldolase, encoded by BacteroidIId_smb21192 or BacteroidIId_smb20199 or BacteroidIId_smc03983.
- BacteroidIId_cpd00095 + BacteroidIId_cpd03470 → BacteroidIId_cpd00067 + 2 BacteroidIId_cpd00001 + BacteroidIId_cpd00009 + BacteroidIId_cpd02333 in the cytosol. Quinolinate synthase, encoded by BacteroidIId_smc02601.
- BacteroidIId_cpd00001 + BacteroidIId_cpdPG37 → BacteroidIId_cpd00067 + BacteroidIId_cpd00009 + BacteroidIId_cpdPG38 in the cytosol. Phosphatidylglycerol phosphatase (C36:2), encoded by BacteroidIId_smc04406.
- BacteroidIId_cpd00067 + BacteroidIId_cpd00001 + BacteroidIId_cpd00307 → BacteroidIId_cpd00013 + BacteroidIId_cpd00092 in the cytosol. Cytosine aminohydrolase, encoded by BacteroidIId_smc02420 or BacteroidIId_smb20128 or BacteroidIId_sma2371.
- BacteroidIId_cpd00001 + BacteroidIId_cpd00241 ⇌ BacteroidIId_cpd00067 + BacteroidIId_cpd00421 + BacteroidIId_cpd00277 in the cytosol. dGTP triphosphohydrolase, encoded by BacteroidIId_smc02074.
- BacteroidIId_cpd00067 + BacteroidIId_cpd00033 + BacteroidIId_cpd12005 → BacteroidIId_cpd00011 + BacteroidIId_cpd11830 in the cytosol. glycine lipoylprotein oxidoreductase decarboxylating and, encoded by BacteroidIId_smc02049.
- BacteroidIId_cpd00087 + BacteroidIId_cpd11830 → BacteroidIId_cpd00125 + BacteroidIId_cpd00013 + BacteroidIId_cpd12225 in the cytosol. S aminomethyldihydrolipoylprotein 6S tetrahydrofolate, encoded by BacteroidIId_smc02048 and BacteroidIId_smc02047.
- BacteroidIId_cpd00125 + BacteroidIId_cpd00299 → BacteroidIId_cpd00298 + BacteroidIId_cpd00330 in the cytosol. Thymidylate synthase, encoded by BacteroidIId_smc01444.
- BacteroidIId_cpd00001 + BacteroidIId_cpd00298 → BacteroidIId_cpd00009 + BacteroidIId_cpd00184 in the cytosol. dTMP phosphatase, encoded by BacteroidIId_smc04018 or BacteroidIId_smc02063.
- BacteroidIId_cpd00001 + BacteroidIId_cpd00125 + BacteroidIId_cpd00123 ⇌ BacteroidIId_cpd00087 + BacteroidIId_cpd00712 in the cytosol. 3-methyl-2-oxobutanoate hydroxymethyltransferase, encoded by BacteroidIId_smc01881.
- BacteroidIId_cpd00067 + BacteroidIId_cpd00002 + BacteroidIId_cpd11313 + BacteroidIId_cpd00166 + BacteroidIId_cpd00111 + BacteroidIId_cpd00254 + BacteroidIId_cpd00305 + BacteroidIId_cpd00263 + BacteroidIId_cpd11574 + BacteroidIId_cpd00919 + BacteroidIId_cpdFe4S4 → BacteroidIId_cpdSymCoF in the cytosol. Symbiosis cofactors, encoded by BacteroidIId_BacteroidIId_Spontaneous_11.
- BacteroidIId_cpdFixed + 0.001 BacteroidIId_cpdSymCoF → BacteroidIId_cpd00013 in the cytosol. Convert fixed ammonium, no gene assigned.
- BacteroidIId_cpd00002 + BacteroidIId_cpd03915 ⇌ BacteroidIId_cpd00421 + BacteroidIId_cpd03916 in the cytosol. Cob(I)yrinic acid a,c-diamide adenosyltransferase, encoded by BacteroidIId_smc04302.
- BacteroidIId_cpd00017 + BacteroidIId_cpdPG38 → BacteroidIId_cpd00067 + BacteroidIId_cpd00019 + BacteroidIId_cpdPG39 in the cytosol. PG(C36:2) cyclopropanation, encoded by BacteroidIId_smc02654.
- BacteroidIId_cpd00017 + BacteroidIId_cpdPG39 → BacteroidIId_cpd00067 + BacteroidIId_cpd00019 + BacteroidIId_cpdPG40 in the cytosol. PG(C37:2) cyclopropanation, encoded by BacteroidIId_smc02654.
- 0.4 BacteroidIId_cpdPG6 + 1.4 BacteroidIId_cpdPG12 + 1.8 BacteroidIId_cpdPG18 + 24.9 BacteroidIId_cpdPG22 + 1.7 BacteroidIId_cpdPG26 + 1.1 BacteroidIId_cpdPG27 + 1.1 BacteroidIId_cpdPG28 + 2.6 BacteroidIId_cpdPG34 + 57.3 BacteroidIId_cpdPG38 + 7.3 BacteroidIId_cpdPG39 + 0.3 BacteroidIId_cpdPG40 → BacteroidIId_cpdPG in the cytosol. Overall PG reaction, no gene assigned.
- 2 BacteroidIId_cpdPG40 ⇌ BacteroidIId_cpd00100 + BacteroidIId_cpdCL11 in the cytosol. Cardiolipin synthase (C76:4), encoded by BacteroidIId_smc02076.
- 2 BacteroidIId_cpdPG6 ⇌ BacteroidIId_cpd00100 + BacteroidIId_cpdCL1 in the cytosol. Cardiolipin synthase (C64:2), encoded by BacteroidIId_smc02076.
- 2 BacteroidIId_cpdPG12 ⇌ BacteroidIId_cpd00100 + BacteroidIId_cpdCL2 in the cytosol. Cardiolipin synthase (C64:0), encoded by BacteroidIId_smc02076.
- 2 BacteroidIId_cpdPG18 ⇌ BacteroidIId_cpd00100 + BacteroidIId_cpdCL3 in the cytosol. Cardiolipin synthase (C68:4), encoded by BacteroidIId_smc02076.
- 2 BacteroidIId_cpdPG22 ⇌ BacteroidIId_cpd00100 + BacteroidIId_cpdCL4 in the cytosol. Cardiolipin synthase (C68:2), encoded by BacteroidIId_smc02076.
- 2 BacteroidIId_cpdPG26 ⇌ BacteroidIId_cpd00100 + BacteroidIId_cpdCL5 in the cytosol. Cardiolipin synthase (C68:2 2), encoded by BacteroidIId_smc02076.
- 2 BacteroidIId_cpdPG27 ⇌ BacteroidIId_cpd00100 + BacteroidIId_cpdCL6 in the cytosol. Cardiolipin synthase (C70:2), encoded by BacteroidIId_smc02076.
- 2 BacteroidIId_cpdPG28 ⇌ BacteroidIId_cpd00100 + BacteroidIId_cpdCL7 in the cytosol. Cardiolipin synthase (C70:2 2), encoded by BacteroidIId_smc02076.
- 2 BacteroidIId_cpdPG34 ⇌ BacteroidIId_cpd00100 + BacteroidIId_cpdCL8 in the cytosol. Cardiolipin synthase (C70:2), encoded by BacteroidIId_smc02076.
- 2 BacteroidIId_cpdPG38 ⇌ BacteroidIId_cpd00100 + BacteroidIId_cpdCL9 in the cytosol. Cardiolipin synthase (C72:4), encoded by BacteroidIId_smc02076.
- 2 BacteroidIId_cpdPG39 ⇌ BacteroidIId_cpd00100 + BacteroidIId_cpdCL10 in the cytosol. Cardiolipin synthase (C74:4), encoded by BacteroidIId_smc02076.
- 0.4 BacteroidIId_cpdCL1 + 1.4 BacteroidIId_cpdCL2 + 1.8 BacteroidIId_cpdCL3 + 24.9 BacteroidIId_cpdCL4 + 1.7 BacteroidIId_cpdCL5 + 1.1 BacteroidIId_cpdCL6 + 1.1 BacteroidIId_cpdCL7 + 2.6 BacteroidIId_cpdCL8 + 57.3 BacteroidIId_cpdCL9 + 7.3 BacteroidIId_cpdCL10 + 0.3 BacteroidIId_cpdCL11 → BacteroidIId_cpdCL in the cytosol. Overall CL reaction, no gene assigned.
- BacteroidIId_cpd00001 + BacteroidIId_cpd02229 → BacteroidIId_cpd00067 + BacteroidIId_cpd00009 + BacteroidIId_cpd00286 in the cytosol. Undecaprenyl diphosphate phosphohydrolase, encoded by BacteroidIId_smc00408.
- BacteroidIId_cpd00001 + BacteroidIId_cpd02835 → 2 BacteroidIId_cpd00067 + BacteroidIId_cpd00091 + BacteroidIId_cpd02930 in the cytosol. UDP-2 3-diacylglucosamine pyrophosphatase, encoded by BacteroidIId_smc02090.
- BacteroidIId_cpd00001 + BacteroidIId_cpd00061 + BacteroidIId_cpd00817 → BacteroidIId_cpd00009 + BacteroidIId_cpd02730 in the cytosol. 2-dehydro-3-deoxyphosphooctonate aldolase, encoded by BacteroidIId_smc01027.
- BacteroidIId_cpd00001 + BacteroidIId_cpd02730 → BacteroidIId_cpd00009 + BacteroidIId_cpd00875 in the cytosol. 3-deoxy-manno-octulosonate-8-phosphatase, encoded by BacteroidIId_smc01026.
- BacteroidIId_cpd00052 + BacteroidIId_cpd00875 → BacteroidIId_cpd00012 + BacteroidIId_cpd02546 in the cytosol. 3-deoxy-manno-octulosonate cytidylyltransferase, encoded by BacteroidIId_smc02898.
- BacteroidIId_cpd02993 + BacteroidIId_cpd02546 → BacteroidIId_cpd00067 + BacteroidIId_cpd00046 + BacteroidIId_cpd03585 in the cytosol. 3-deoxy-D-manno-octulosonic-acid transferase, encoded by BacteroidIId_smc00894.
- BacteroidIId_cpd02546 + BacteroidIId_cpd03585 → BacteroidIId_cpd00067 + BacteroidIId_cpd00046 + BacteroidIId_cpd03586 in the cytosol. 3-deoxy-D-manno-octulosonic-acid transferase, encoded by BacteroidIId_smc00894.
- BacteroidIId_cpdVLCFA + BacteroidIId_cpd03586 → BacteroidIId_cpd11493 + BacteroidIId_cpdLipidA in the cytosol. VLFCA transferase, encoded by BacteroidIId_smc04268.
- BacteroidIId_cpd00026 + BacteroidIId_cpdLipidA → BacteroidIId_cpd00067 + BacteroidIId_cpd00014 + BacteroidIId_cpdLipAg in the cytosol. Glucose transferase to KDO2-lipid A, encoded by BacteroidIId_smc01219.
- 2.36 BacteroidIId_cpd00026 + 0.12 BacteroidIId_cpd02546 + BacteroidIId_cpdLipAg + 0.36 BacteroidIId_cpdLPS3 + 0.38 BacteroidIId_cpd00043 + 0.53 BacteroidIId_cpd00083 + 1.08 BacteroidIId_cpd00144 + 0.05 BacteroidIId_cpd00163 + 2.12 BacteroidIId_cpd00472 → 6.64 BacteroidIId_cpd00067 + 0.36 BacteroidIId_cpd00001 + 0.53 BacteroidIId_cpd00031 + 5.99 BacteroidIId_cpd00014 + 0.12 BacteroidIId_cpd00046 + BacteroidIId_cpdLipAco in the cytosol. Addition of the rest of the core oligosaccharide to lipid A, encoded by BacteroidIId_smc01222 and BacteroidIId_smc01221 and BacteroidIId_smc01220 and BacteroidIId_smc01219.
- BacteroidIId_cpd00001 + BacteroidIId_cpd12836 → BacteroidIId_cpd00067 + BacteroidIId_cpd00797 in the cytosol. Poly-beta-hydroxybutyrate (PHB) depolymerase, encoded by BacteroidIId_smc02770.
- BacteroidIId_cpd00001 + BacteroidIId_cpd00337 → BacteroidIId_cpd00067 + BacteroidIId_cpd01720 in the cytosol. 5 6-Dihydrouracil amidohydrolase, encoded by BacteroidIId_smc01821.
- BacteroidIId_cpd00001 + BacteroidIId_cpd00038 → BacteroidIId_cpd03518 in the cytosol. GTP cyclohydrolase - 1, encoded by BacteroidIId_smc01005.
- 3 BacteroidIId_cpd00001 + BacteroidIId_cpd02978 → 2 BacteroidIId_cpd00067 + 3 BacteroidIId_cpd00009 + BacteroidIId_cpd02961 in the cytosol. 2-Amino-4-hydroxy-6-erythro-1 2 3-trihydroxypropyl, encoded by BacteroidIId_smc01907 or BacteroidIId_smc03108 or BacteroidIId_smc03243.
- BacteroidIId_cpd02961 ⇌ BacteroidIId_cpd00229 + BacteroidIId_cpd00954 in the cytosol. Dihydroneopterin aldolase, encoded by BacteroidIId_smc00463.
- 3 BacteroidIId_cpd00001 + BacteroidIId_cpd00038 → 2 BacteroidIId_cpd00067 + BacteroidIId_cpd00012 + BacteroidIId_cpd00047 + BacteroidIId_cpd00957 in the cytosol. GTP cyclohydrolase II, encoded by BacteroidIId_smc00008.
- BacteroidIId_cpd00001 + BacteroidIId_cpd02720 → BacteroidIId_cpd00009 + BacteroidIId_cpd02882 in the cytosol. 5-amino-6-(5-phospho-D-ribitylamino)uracil phosphatase, encoded by BacteroidIId_BacteroidIId_Unknown_11.
- BacteroidIId_cpd00001 + 4 BacteroidIId_cpd00689 → 4 BacteroidIId_cpd00013 + BacteroidIId_cpd00755 in the cytosol. Porphobilinogen deaminase, encoded by BacteroidIId_smc03231.
- BacteroidIId_cpd00755 ⇌ BacteroidIId_cpd00001 + BacteroidIId_cpd00774 in the cytosol. Uroporphyrinogen-III synthase, encoded by BacteroidIId_smc03232.
- BacteroidIId_cpd00001 + BacteroidIId_cpd02904 → BacteroidIId_cpd00009 + BacteroidIId_cpd03423 in the cytosol. Alpha-ribazole phosphatase, encoded by BacteroidIId_BacteroidIId_Unknown_14.
- BacteroidIId_cpd00001 + BacteroidIId_cpd00002 + BacteroidIId_cpd00060 → BacteroidIId_cpd00009 + BacteroidIId_cpd00012 + BacteroidIId_cpd00017 in the cytosol. S-adenosylmethionine synthetase, encoded by BacteroidIId_smc01109.
- BacteroidIId_cpdPG18 + BacteroidIId_cpd00017 → BacteroidIId_cpd00067 + BacteroidIId_cpd00019 + BacteroidIId_cpdPG27 in the cytosol. PG(C34:2) cyclopropanation, encoded by BacteroidIId_smc02654.
- BacteroidIId_cpdPG18 + BacteroidIId_cpd00017 → BacteroidIId_cpd00067 + BacteroidIId_cpd00019 + BacteroidIId_cpdPG28 in the cytosol. PG(C34:2 2) cyclopropanation, encoded by BacteroidIId_smc02654.
- BacteroidIId_cpdPG22 + BacteroidIId_cpd00017 → BacteroidIId_cpd00067 + BacteroidIId_cpd00019 + BacteroidIId_cpdPG34 in the cytosol. PG(C34:1) cyclopropanation, encoded by BacteroidIId_smc02654.
- BacteroidIId_cpd00017 + BacteroidIId_cpdPE2 → BacteroidIId_cpd00067 + BacteroidIId_cpd00019 + BacteroidIId_cpdPE5 in the cytosol. PE(C35:2) cyclopropanation, encoded by BacteroidIId_smc02654.
- 0.9 BacteroidIId_cpdPE2 + 7 BacteroidIId_cpdPE4 + 1.05 BacteroidIId_cpdPE5 + 1.05 BacteroidIId_cpdPE6 + 2.9 BacteroidIId_cpdPE7 + 47.2 BacteroidIId_cpdPE9 + 35.5 BacteroidIId_cpdPE10 + 4.4 BacteroidIId_cpdPE11 → BacteroidIId_cpdPE in the cytosol. Overall PE reaction, no gene assigned.
- BacteroidIId_cpd00017 + BacteroidIId_cpdPE2 → BacteroidIId_cpd00067 + BacteroidIId_cpd00019 + BacteroidIId_cpdPE6 in the cytosol. PE(C35:2 2) cyclopropanation, encoded by BacteroidIId_smc02654.
- BacteroidIId_cpd00017 + BacteroidIId_cpdPE4 → BacteroidIId_cpd00067 + BacteroidIId_cpd00019 + BacteroidIId_cpdPE7 in the cytosol. PE(C35:1) cyclopropanation, encoded by BacteroidIId_smc02654.
- BacteroidIId_cpd00017 + BacteroidIId_cpdPE9 → BacteroidIId_cpd00067 + BacteroidIId_cpd00019 + BacteroidIId_cpdPE10 in the cytosol. PE(C36:2) cyclopropanation, encoded by BacteroidIId_smc02654.
- BacteroidIId_cpd00017 + BacteroidIId_cpdPE10 → BacteroidIId_cpd00067 + BacteroidIId_cpd00019 + BacteroidIId_cpdPE11 in the cytosol. PE(C37:2) cyclopropanation, encoded by BacteroidIId_smc02654.
- BacteroidIId_cpd00017 + BacteroidIId_cpdMMPE1 → BacteroidIId_cpd00067 + BacteroidIId_cpd00019 + BacteroidIId_cpdMMPE3 in the cytosol. MMPE(C34:2) cyclopropanation, encoded by BacteroidIId_smc02654.
- 0.9 BacteroidIId_cpdMMPE1 + 7 BacteroidIId_cpdMMPE2 + 1.05 BacteroidIId_cpdMMPE3 + 1.05 BacteroidIId_cpdMMPE4 + 2.9 BacteroidIId_cpdMMPE5 + 47.2 BacteroidIId_cpdMMPE6 + 35.5 BacteroidIId_cpdMMPE7 + 4.4 BacteroidIId_cpdMMPE8 → BacteroidIId_cpdMMPE in the cytosol. Overall MMPE reaction, no gene assigned.
- BacteroidIId_cpd00017 + BacteroidIId_cpdPC1 → BacteroidIId_cpd00067 + BacteroidIId_cpd00019 + BacteroidIId_cpdPC3 in the cytosol. PC(C34:2) cyclopropanation, encoded by BacteroidIId_smc02654.
- 0.9 BacteroidIId_cpdPC1 + 7 BacteroidIId_cpdPC2 + 1.05 BacteroidIId_cpdPC3 + 1.05 BacteroidIId_cpdPC4 + 2.9 BacteroidIId_cpdPC5 + 47.2 BacteroidIId_cpdPC6 + 35.5 BacteroidIId_cpdPC7 + 4.4 BacteroidIId_cpdPC8 → BacteroidIId_cpdPC in the cytosol. Overall PC reaction, no gene assigned.
- 100 BacteroidIId_cpd00001 + BacteroidIId_cpdPC → 100 BacteroidIId_cpd00457 + BacteroidIId_cpd19004 in the cytosol. PC phospholipase C, encoded by BacteroidIId_smc00171.
- BacteroidIId_cpd00001 + BacteroidIId_cpd00457 → BacteroidIId_cpd00009 + BacteroidIId_cpd00098 in the cytosol. Phosphocholine phosphohydrolase, encoded by BacteroidIId_smc00127.
- BacteroidIId_cpd00017 + BacteroidIId_cpdMMPE1 → BacteroidIId_cpd00067 + BacteroidIId_cpd00019 + BacteroidIId_cpdMMPE4 in the cytosol. MMPE(C34:2 2) cyclopropanation, encoded by BacteroidIId_smc02654.
- BacteroidIId_cpd00017 + BacteroidIId_cpdPC1 → BacteroidIId_cpd00067 + BacteroidIId_cpd00019 + BacteroidIId_cpdPC4 in the cytosol. PC(C34:2 2) cyclopropanation, encoded by BacteroidIId_smc02654.
- BacteroidIId_cpd00017 + BacteroidIId_cpdMMPE2 → BacteroidIId_cpd00067 + BacteroidIId_cpd00019 + BacteroidIId_cpdMMPE5 in the cytosol. MMPE(C34:1) cyclopropanation, encoded by BacteroidIId_smc02654.
- BacteroidIId_cpd00017 + BacteroidIId_cpdPC2 → BacteroidIId_cpd00067 + BacteroidIId_cpd00019 + BacteroidIId_cpdPC5 in the cytosol. PC(C34:1) cyclopropanation, encoded by BacteroidIId_smc02654.
- BacteroidIId_cpd00017 + BacteroidIId_cpdMMPE6 → BacteroidIId_cpd00067 + BacteroidIId_cpd00019 + BacteroidIId_cpdMMPE7 in the cytosol. MMPE(C36:2) cyclopropanation, encoded by BacteroidIId_smc02654.
- BacteroidIId_cpd00017 + BacteroidIId_cpdMMPE7 → BacteroidIId_cpd00067 + BacteroidIId_cpd00019 + BacteroidIId_cpdMMPE8 in the cytosol. MMPE(C37:2) cyclopropanation, encoded by BacteroidIId_smc02654.
- BacteroidIId_cpd00017 + BacteroidIId_cpdPC6 → BacteroidIId_cpd00067 + BacteroidIId_cpd00019 + BacteroidIId_cpdPC7 in the cytosol. PC(C36:2) cyclopropanation, encoded by BacteroidIId_smc02654.
- BacteroidIId_cpd00017 + BacteroidIId_cpdPC7 → BacteroidIId_cpd00067 + BacteroidIId_cpd00019 + BacteroidIId_cpdPC8 in the cytosol. PC(C37:2) cyclopropanation, encoded by BacteroidIId_smc02654.
- BacteroidIId_cpd00017 + BacteroidIId_cpdSL6 → BacteroidIId_cpd00067 + BacteroidIId_cpd00019 + BacteroidIId_cpdSL11 in the cytosol. SL(C35:2) cyclopropanation, encoded by BacteroidIId_smc02654.
- 3 BacteroidIId_cpdSL2 + 17.2 BacteroidIId_cpdSL4 + 1.4 BacteroidIId_cpdSL6 + 21.8 BacteroidIId_cpdSL8 + 10.1 BacteroidIId_cpdSL10 + 0.75 BacteroidIId_cpdSL11 + 0.75 BacteroidIId_cpdSL12 + 3.1 BacteroidIId_cpdSL13 + 2.3 BacteroidIId_cpdSL17 + 17.8 BacteroidIId_cpdSL19 + 10.5 BacteroidIId_cpdSL20 + 0.5 BacteroidIId_cpdSL21 + 10.8 BacteroidIId_cpdSL24 → BacteroidIId_cpdSL in the cytosol. Overall SL reaction, no gene assigned.
- BacteroidIId_cpd00017 + BacteroidIId_cpdSL6 → BacteroidIId_cpd00067 + BacteroidIId_cpd00019 + BacteroidIId_cpdSL12 in the cytosol. SL(C35:2 2) cyclopropanation, encoded by BacteroidIId_smc02654.
- BacteroidIId_cpd00017 + BacteroidIId_cpdSL8 → BacteroidIId_cpd00067 + BacteroidIId_cpd00019 + BacteroidIId_cpdSL13 in the cytosol. SL(C35:1) cyclopropanation, encoded by BacteroidIId_smc02654.
- BacteroidIId_cpd00017 + BacteroidIId_cpdSL16 → BacteroidIId_cpd00067 + BacteroidIId_cpd00019 + BacteroidIId_cpdSL17 in the cytosol. SL(C35:1 2) cyclopropanation, encoded by BacteroidIId_smc02654.
- BacteroidIId_cpd00017 + BacteroidIId_cpdSL19 → BacteroidIId_cpd00067 + BacteroidIId_cpd00019 + BacteroidIId_cpdSL20 in the cytosol. SL(C36:2) cyclopropanation, encoded by BacteroidIId_smc02654.
- BacteroidIId_cpd00017 + BacteroidIId_cpdSL10 → BacteroidIId_cpd00067 + BacteroidIId_cpd00019 + BacteroidIId_cpdSL21 in the cytosol. SL(C37:2) cyclopropanation, encoded by BacteroidIId_smc02654.
- BacteroidIId_cpd00017 + BacteroidIId_cpdOL2 → BacteroidIId_cpd00067 + BacteroidIId_cpd00019 + BacteroidIId_cpdOL5 in the cytosol. OL(C16:0/C18:1) cyclopropanation, encoded by BacteroidIId_smc02654.
- 0.5 BacteroidIId_cpdOL2 + 0.7 BacteroidIId_cpdOL4 + BacteroidIId_cpdOL5 + 2.1 BacteroidIId_cpdOL6 + 3 BacteroidIId_cpdOL8 + 37.1 BacteroidIId_cpdOL9 + 5.3 BacteroidIId_cpdOL10 + 49.8 BacteroidIId_cpdOL11 + 0.6 BacteroidIId_cpdOL12 → BacteroidIId_cpdOL in the cytosol. Overall OL reaction, no gene assigned.
- BacteroidIId_cpd00017 + BacteroidIId_cpdOL4 → BacteroidIId_cpd00067 + BacteroidIId_cpd00019 + BacteroidIId_cpdOL6 in the cytosol. OL(C18:0/C16:1) cyclopropanation, encoded by BacteroidIId_smc02654.
- BacteroidIId_cpd00017 + BacteroidIId_cpdOL8 → BacteroidIId_cpd00067 + BacteroidIId_cpd00019 + BacteroidIId_cpdOL10 in the cytosol. OL(C18:1/C18:1) cyclopropanation, encoded by BacteroidIId_smc02654.
- BacteroidIId_cpd00017 + BacteroidIId_cpdOL10 → BacteroidIId_cpd00067 + BacteroidIId_cpd00019 + BacteroidIId_cpdOL12 in the cytosol. OL(C18:1/C19:1) cyclopropanation, encoded by BacteroidIId_smc02654.
- BacteroidIId_cpd00017 + BacteroidIId_cpdOL9 → BacteroidIId_cpd00067 + BacteroidIId_cpd00019 + BacteroidIId_cpdOL11 in the cytosol. OL(C18:0/C18:1) cyclopropanation, encoded by BacteroidIId_smc02654.
- BacteroidIId_cpd00017 + BacteroidIId_cpd03445 → BacteroidIId_cpd00067 + BacteroidIId_cpd00019 + BacteroidIId_cpd03446 in the cytosol. 2-octaprenyl-6-hydroxyphenol methylase, encoded by BacteroidIId_smc02440.
- BacteroidIId_cpd00007 + BacteroidIId_cpd03446 → BacteroidIId_cpd00001 + BacteroidIId_cpd03447 in the cytosol. 2-octaprenyl-6-methoxyphenol hydroxylase, encoded by BacteroidIId_smc03804.
- BacteroidIId_cpd00001 + BacteroidIId_cpd00076 → BacteroidIId_cpd00027 + BacteroidIId_cpd00082 in the cytosol. Sucrose hydrolase, encoded by BacteroidIId_smc03064.
- BacteroidIId_cpd00001 + BacteroidIId_cpd03696 ⇌ BacteroidIId_cpd00027 + BacteroidIId_cpd00415 in the cytosol. Arbutin glucohydrolase, encoded by BacteroidIId_smc03160.
- BacteroidIId_cpd00001 [cytosol] + BacteroidIId_cpd00002 [cytosol] + BacteroidIId_cpd00149 [extracellular space] → BacteroidIId_cpd00067 [cytosol] + BacteroidIId_cpd00009 [cytosol] + BacteroidIId_cpd00008 [cytosol] + BacteroidIId_cpd00149 [cytosol]. Co2 (cobalt) ABC transport, encoded by BacteroidIId_smb20056 and BacteroidIId_smb20057 and BacteroidIId_smb20058.
- BacteroidIId_cpd00149 [cytosol] ⇌ BacteroidIId_cpd00149 [extracellular space]. cobalt transport inout via permease no H, encoded by BacteroidIId_smc00874 or BacteroidIId_smc00399.
- 0.25 NoduleIId_ATP [C] + BacteroidIId_cpd00149 [extracellular space] → 0.25 NoduleIId_PROTON [C] + 0.25 NoduleIId_Pi [C] + 0.25 NoduleIId_ADP [C] + NoduleIId_CO+2 [C]. EXCT rev MNXM90960, no gene assigned.
- 0.25 NoduleIId_ATP [C] + NoduleIId_CO+2 [C] → 0.25 NoduleIId_PROTON [C] + 0.25 NoduleIId_Pi [C] + 0.25 NoduleIId_ADP [C] + BacteroidIId_cpd00149 [extracellular space]. EXCT for MNXM90960, no gene assigned.
- 4 NoduleIId_PROTON [H] + NoduleIId_CO-A [H] ⇌ 4 NoduleIId_PROTON [C] + NoduleIId_CO-A [C]. THC CO-A, no gene assigned.
- 4 NoduleIId_PROTON [M] + NoduleIId_CO-A [M] ⇌ 4 NoduleIId_PROTON [C] + NoduleIId_CO-A [C]. TMC CO-A, no gene assigned.
- NoduleIId_PALMITYL-COA + NoduleIId_CPD66-43 ⇌ NoduleIId_CO-A + NoduleIId_CPD66-34 in the C. 2-acylglycerol O-acyltransferase, encoded by NoduleIId_MtrunA17Chr8g0369941 or NoduleIId_MtrunA17Chr8g0369951.
- NoduleIId_ATP + NoduleIId_CO-A + NoduleIId_MALONATE ⇌ NoduleIId_AMP + NoduleIId_PPI + NoduleIId_MALONYL-COA in the C. RXN-12359, encoded by NoduleIId_MtrunA17Chr4g0004831 or NoduleIId_MtrunA17Chr4g0004841.
- NoduleIId_ATP + NoduleIId_AMMONIA + NoduleIId_XANTHOSINE-5-PHOSPHATE ⇌ NoduleIId_PROTON + NoduleIId_AMP + NoduleIId_PPI + NoduleIId_GMP in the C. GMP synthase, encoded by NoduleIId_MtrunA17Chr8g0386931 or NoduleIId_MtrunA17Chr2g0279701 or NoduleIId_MtrunA17Chr5g0420791.
- NoduleIId_PPI + NoduleIId_IMP ⇌ NoduleIId_PRPP + NoduleIId_HYPOXANTHINE in the C. hypoxanthine phosphoribosyltransferase, encoded by NoduleIId_MtrunA17Chr1g0201171.
- 0.25 NoduleIId_ATP [C] + NoduleIId_HYPOXANTHINE [C] → 0.25 NoduleIId_PROTON [C] + 0.25 NoduleIId_Pi [C] + 0.25 NoduleIId_ADP [C] + BacteroidIId_cpd00226 [extracellular space]. EXCT for MNXM213, no gene assigned.
- BacteroidIId_cpd00067 [compartment p] + BacteroidIId_cpd00226 [extracellular space] → BacteroidIId_cpd00067 [cytosol] + BacteroidIId_cpd00226 [cytosol]. Hypoxanthine ion coupled transport, encoded by BacteroidIId_smb21281 or BacteroidIId_sma1717.
- 0.25 NoduleIId_ATP [C] + BacteroidIId_cpd00226 [extracellular space] → 0.25 NoduleIId_PROTON [C] + 0.25 NoduleIId_Pi [C] + 0.25 NoduleIId_ADP [C] + NoduleIId_HYPOXANTHINE [C]. EXCT rev MNXM213, no gene assigned.
- 2 NoduleIId_PROTON [H] + NoduleIId_CPD-12815 [H] ⇌ 2 NoduleIId_PROTON [C] + NoduleIId_CPD-12815 [C]. THC CPD-12815, no gene assigned.
- 4 NoduleIId_PROTON [H] + NoduleIId_CTP [H] ⇌ 4 NoduleIId_PROTON [C] + NoduleIId_CTP [C]. THC CTP, no gene assigned.
- 1433.51 NoduleIId_WATER [C] + 27.4728 NoduleIId_Charged-ARG-tRNAs [C] + 60.5834 NoduleIId_Charged-ASN-tRNAs [C] + 24.4813 NoduleIId_Charged-CYS-tRNAs [C] + 53.1256 NoduleIId_Charged-GLN-tRNAs [C] + 53.1344 NoduleIId_Charged-GLT-tRNAs [C] + 134.504 NoduleIId_Charged-GLY-tRNAs [C] + 26.5534 NoduleIId_Charged-HIS-tRNAs [C] + 4.3051 NoduleIId_Charged-ILE-tRNAs [C] + 107.686 NoduleIId_Charged-ALA-tRNAs [C] + 60.5939 NoduleIId_Charged-ASP-tRNAs [C] + 42.8192 NoduleIId_Charged-LEU-tRNAs [C] + 59.2895 NoduleIId_Charged-LYS-tRNAs [C] + 19.8784 NoduleIId_Charged-MET-tRNAs [C] + 46.6992 NoduleIId_Charged-PHE-tRNAs [C] + 32.3068 NoduleIId_Charged-PRO-tRNAs [C] + 56.6081 NoduleIId_Charged-SER-tRNAs [C] + 60.7383 NoduleIId_Charged-THR-tRNAs [C] + 39.8717 NoduleIId_Charged-TRP-tRNAs [C] + 47.3066 NoduleIId_Charged-TYR-tRNAs [C] + 36.4951 NoduleIId_Charged-VAL-tRNAs [C] + 2.7192 NoduleIId_ATP [C] + 19.2396 NoduleIId_OLEATE-CPD [C] + 810.642 NoduleIId_WATER [G] + 16.5715 NoduleIId_MAL [C] + 2.7192 NoduleIId_CTP [C] + 86.5407 NoduleIId_GLT [C] + 2.7192 NoduleIId_GTP [C] + 3.301 NoduleIId_L-ASPARTATE [C] + 67.1836 NoduleIId_LINOLEIC_ACID [C] + 46.0233 NoduleIId_LINOLENIC_ACID [C] + 22.9506 NoduleIId_PALMITATE [C] + 11.0042 NoduleIId_STEARIC_ACID [C] + 2.7192 NoduleIId_UTP [C] + 9.3322 NoduleIId_CIT [C] + 10.5027 NoduleIId_SUC [C] + 21.2268 NoduleIId_MYO-INOSITOL [C] + 45.38 NoduleIId_GLC [C] + 80.9698 NoduleIId_SUCROSE [C] + 12.9874 NoduleIId_GLY [C] + 116.62 NoduleIId_UDP-L-ARABINOSE [C] + 9.3696 NoduleIId_SER [C] + 53.4825 NoduleIId_ASN [C] + 2.7036 NoduleIId_ILE [C] + 9.3299 NoduleIId_VAL [C] + 6.779 NoduleIId_DATP [C] + 4.1549 NoduleIId_DCTP [C] + 4.1549 NoduleIId_DGTP [C] + 6.779 NoduleIId_TTP [C] + 56.1996 NoduleIId_BETA-D-FRUCTOSE [C] + 7.7676 NoduleIId_PHE [C] + 2.9149 NoduleIId_PRO [C] + 24.9679 NoduleIId_COUMARYL-ALCOHOL [C] + 34.2782 NoduleIId_SINAPYL-ALCOHOL [C] + 264.322 NoduleIId_CONIFERYL-ALCOHOL [C] + 20.4685 NoduleIId_CPD-8046 [C] + 16.7546 NoduleIId_UDP-L-RHAMNOSE [C] + 57.3387 NoduleIId_GDP-L-GALACTOSE [C] + 5.7883 NoduleIId_5-OXOPROLINE [C] + 4.6257 NoduleIId_THR [C] + 215.597 NoduleIId_UDP-D-GALACTURONATE [C] + 22.2782 NoduleIId_GUANOSINE_DIPHOSPHATE_FUCOSE [G] + 184.77 NoduleIId_GDP-MANNOSE [G] + 1113.18 NoduleIId_CELLULOSE [G] + 603.594 NoduleIId_UDP-D-XYLOSE [G] + 762.485 NoduleIId_Starch [H] + 1.7831 NoduleIId_CHLOROPHYLL-B [H] + 3.2246 NoduleIId_CHLOROPHYLL-A [H] + 0.56266 NoduleIId_CPD1F-114 [H] → 781.278 NoduleIId_PROTON [C] + 27.4728 NoduleIId_ARG-tRNAs [C] + 60.5834 NoduleIId_ASN-tRNAs [C] + 24.4813 NoduleIId_CYS-tRNAs [C] + 53.1256 NoduleIId_GLN-tRNAs [C] + 53.1344 NoduleIId_GLT-tRNAs [C] + 134.504 NoduleIId_GLY-tRNAs [C] + 26.5534 NoduleIId_HIS-tRNAs [C] + 4.3051 NoduleIId_ILE-tRNAs [C] + 107.686 NoduleIId_ALA-tRNAs [C] + 60.5939 NoduleIId_ASP-tRNAs [C] + 42.8192 NoduleIId_LEU-tRNAs [C] + 59.2895 NoduleIId_LYS-tRNAs [C] + 19.8784 NoduleIId_MET-tRNAs [C] + 46.6992 NoduleIId_PHE-tRNAs [C] + 32.3068 NoduleIId_PRO-tRNAs [C] + 56.6081 NoduleIId_SER-tRNAs [C] + 60.7383 NoduleIId_THR-tRNAs [C] + 39.8717 NoduleIId_TRP-tRNAs [C] + 47.3066 NoduleIId_TYR-tRNAs [C] + 36.4951 NoduleIId_VAL-tRNAs [C] + 32.7445 NoduleIId_PPI [C] + 348.971 NoduleIId_UDP [C] + 57.3387 NoduleIId_GDP [C] + 810.642 NoduleIId_PROTON [G] + 207.048 NoduleIId_GDP [G] + 603.594 NoduleIId_UDP [G]. BiomassShoot, no gene assigned.
- NoduleIId_WATER + NoduleIId_Ox-Thioredoxin + NoduleIId_DGDP ⇌ NoduleIId_GDP + NoduleIId_Red-Thioredoxin in the C. GDPREDUCT-RXN, encoded by NoduleIId_MtrunA17Chr8g0383621 or NoduleIId_MtrunA17Chr1g0171221 or NoduleIId_MtrunA17Chr8R0245280 or NoduleIId_MtrunA17Chr8g0383631 or NoduleIId_MtrunA17Chr8g0362581 or NoduleIId_MtrunA17Chr3g0079701 or NoduleIId_MtrunA17Chr7g0225401 or NoduleIId_MtrunA17Chr4g0065771.
- NoduleIId_WATER + NoduleIId_GUANOSINE_DIPHOSPHATE_FUCOSE ⇌ NoduleIId_PROTON + NoduleIId_GDP + NoduleIId_L-FUCOSE in the C. Dissassociation Fucose from GDP, no gene assigned.
- 0.25 NoduleIId_ATP [C] + NoduleIId_GDP [C] → 0.25 NoduleIId_PROTON [C] + 0.25 NoduleIId_Pi [C] + 0.25 NoduleIId_ADP [C] + NoduleIId_GDP [G]. TCG GDP_1, no gene assigned.
- 0.25 NoduleIId_ATP [C] + NoduleIId_GDP [G] → 0.25 NoduleIId_PROTON [C] + 0.25 NoduleIId_Pi [C] + 0.25 NoduleIId_ADP [C] + NoduleIId_GDP [C]. TCG GDP_2, no gene assigned.
- NoduleIId_PROTON [H] + NoduleIId_FORMATE [H] ⇌ NoduleIId_PROTON [C] + NoduleIId_FORMATE [C]. THC FORMATE, no gene assigned.
- NoduleIId_PROTON [M] + NoduleIId_FORMATE [M] ⇌ NoduleIId_PROTON [C] + NoduleIId_FORMATE [C]. TMC FORMATE, no gene assigned.
- NoduleIId_WATER + NoduleIId_FORMAMIDE ⇌ NoduleIId_PROTON + NoduleIId_FORMATE + NoduleIId_AMMONIA in the C. formamidase, encoded by NoduleIId_MtrunA17Chr4g0053931.
- NoduleIId_WATER + NoduleIId_DCMP ⇌ NoduleIId_DUMP + NoduleIId_AMMONIA in the C. dCMP deaminase, encoded by NoduleIId_MtrunA17Chr4g0057411.
- 2 NoduleIId_PROTON + NoduleIId_SUC + NoduleIId_AMMONIA + NoduleIId_2-OXOBUTANOATE ⇌ NoduleIId_WATER + NoduleIId_O-SUCCINYL-L-HOMOSERINE in the C. METBALT-RXN, encoded by NoduleIId_MtrunA17Chr7g0217761 or NoduleIId_MtrunA17Chr6g0453481.
- NoduleIId_CYS + NoduleIId_O-SUCCINYL-L-HOMOSERINE ⇌ NoduleIId_PROTON + NoduleIId_SUC + NoduleIId_L-CYSTATHIONINE in the C. cystathionine γ-synthase, encoded by NoduleIId_MtrunA17Chr7g0217761 or NoduleIId_MtrunA17Chr1g0181151 or NoduleIId_MtrunA17Chr6g0453481 or NoduleIId_MtrunA17Chr1g0189071.
- 2 NoduleIId_PROTON [H] + NoduleIId_FUM [H] ⇌ 2 NoduleIId_PROTON [C] + NoduleIId_FUM [C]. THC FUM, no gene assigned.
- NoduleIId_FUM [C] + NoduleIId_SUC [M] ⇌ NoduleIId_SUC [C] + NoduleIId_FUM [M]. TMC SUC FUM, no gene assigned.
- NoduleIId_SUC + NoduleIId_Oxidized-flavodoxins ⇌ NoduleIId_FUM + NoduleIId_Reduced-flavodoxins in the M. succinate dehydrogenase, encoded by NoduleIId_MtrunA17Chr7g0230101 or NoduleIId_MtrunA17Chr1g0198061 or NoduleIId_MtrunA17Chr5g0403941.
- NoduleIId_Reduced-flavodoxins + NoduleIId_Ubiquinones ⇌ NoduleIId_Oxidized-flavodoxins + NoduleIId_Ubiquinols in the M. electron-transferring-flavoprotein dehydrogenase, encoded by NoduleIId_MtrunA17Chr2g0329541.